Cardiolipin Biosynthesis CL(10:0/15:0/i-18:0/i-21:0) (SMP0178084)

Organism: Homo sapiens
Category: Metabolite Pathway / Metabolic

Summary
Cardiolipin (CL) is an important component of the inner mitochondrial membrane where it constitutes about 20% of the total lipid composition. It is essential for the optimal function of numerous enzymes that are involved in mitochondrial energy metabolism (Wikipedia). Cardiolipin biosynthesis occurs mainly in the mitochondria, but there also exists an alternative synthesis route for CDP-diacylglycerol that takes place in the endoplasmic reticulum. This second route may supplement this pathway. All membrane-localized enzymes are coloured dark green in the image. First, dihydroxyacetone phosphate (or glycerone phosphate) from glycolysis is used by the cytosolic enzyme glycerol-3-phosphate dehydrogenase [NAD(+)] to synthesize sn-glycerol 3-phosphate. Second, the mitochondrial outer membrane enzyme glycerol-3-phosphate acyltransferase esterifies an acyl-group to the sn-1 position of sn-glycerol 3-phosphate to form 1-acyl-sn-glycerol 3-phosphate (lysophosphatidic acid or LPA). Third, the enzyme 1-acyl-sn-glycerol-3-phosphate acyltransferase converts LPA into phosphatidic acid (PA or 1,2-diacyl-sn-glycerol 3-phosphate) by esterifying an acyl-group to the sn-2 position of the glycerol backbone. PA is then transferred to the inner mitochondrial membrane to continue cardiolipin synthesis. Fourth, magnesium-dependent phosphatidate cytidylyltransferase catalyzes the conversion of PA into CDP-diacylglycerol. Fifth, CDP-diacylglycerol--glycerol-3-phosphate 3-phosphatidyltransferase synthesizes phosphatidylglycerophosphate (PGP). Sixth, phosphatidylglycerophosphatase and protein-tyrosine phosphatase dephosphorylates PGP to form phosphatidylglycerol (PG). Last, cardiolipin synthase catalyzes the synthesis of cardiolipin by transferring a phosphatidyl group from a second CDP-diacylglycerol to PG. It requires a divalent metal cation cofactor.

References
PMID 16678169, PMID 21173190, PMID 22409430, PMID 16460752, PMID 24549054, PMID 7772607, PMID 14702039, PMID 17974005